Phenylalanine, tyrosine and tryptophan biosynthesis in an organism or community that the file does not name
Subsystem of GCF_003459885.1 (pascalaldo/bigg_models_data), a genome-scale metabolic model of an organism or community that the file does not name. It holds 5 reactions and 4 genes.
The model file names no subsystems; reactions are grouped by the subsystem or pathway that their identifiers have in BiGG, VMH, KEGG or MetaCyc, so a group may be only a fragment of its pathway.

1. Anthranilate synthase 2, EC 4.1.3.27
   Chorismate + Ammonium => Anthranilate + H2O + H+ + Pyruvate  (cytosol)
   Genes: CLOINNGCF_003459885_21805 and CLOINNGCF_003459885_21810

2. Prephenate transaminase
   L-Glutamate + H+ + Prephenate <=> L-Arogenate + 2-Oxoglutarate  (cytosol)

3. ARNO
   L-Arogenate + Nicotinamide adenine dinucleotide => CO2 + H+ + Nicotinamide adenine dinucleotide - reduced + L-Tyrosine  (cytosol)
   Genes: CLOINNGCF_003459885_12240

4. L-Arogenate hydro-lyase, EC 4.2.1.51, 4.2.1.91
   L-Arogenate => CO2 + H2O + L-Phenylalanine  (cytosol)
   Genes: CLOINNGCF_003459885_12265

5. C4HP
   3-(4-Hydroxyphenyl)pyruvate + H+ <=> 4-Hydroxyphenylacetaldehyde + CO2  (cytosol)